One subsystem of Model Exported from COBRA Toolbox (emilpaulitz/PCM), a genome-scale metabolic model of an organism or community that the file does not name: 5 reactions and 3 genes.

- Adenosine 5-triphosphate + H+, proton + dTDP ⇌ Adenosine 5-diphosphate + dTTP in the chloroplast. ATP:dTDP phosphotransferase (EC 2.7.4.6), encoded by At4g11010 or At4g23900 or At5g63310.
- Adenosine 5-triphosphate + H+, proton + dTMP → Adenosine 5-diphosphate + dTDP in the chloroplast. ATP:dTMP phosphotransferase (EC 2.7.4.12, 2.7.4.9), no gene assigned. Imported from aragem model, gpr from Uniprot
- H2O, water + H+, proton + dUTP → Diphosphate, Pyrophosphate + dUMP in the chloroplast. dUTP nucleotidohydrolase (EC 3.6.1.23), no gene assigned. Evidence and GPR from Uniprot or BRENDA
- Formate + Uridine triphosphate + H+, proton → H2O, water + CO2, carbon dioxide + dUTP in the chloroplast. UTP:formate 2'-oxidoreductase (EC 1.1.98.6), no gene assigned. Evidence and GPR from Uniprot or BRENDA
- H2O, water + dCTP → Ammonia + 3 H+, proton + dUTP in the chloroplast. dCTP aminohydrolase (EC 3.5.4.13), no gene assigned. Evidence and GPR from Uniprot or BRENDA

Genes: At4g11010, At4g23900, At5g63310

Subsystem: MetaCyc:pyrimidine deoxyribonucleotides de novo biosynthesis II